De Novo Triacylglycerol Biosynthesis TG(21:0/i-17:0/14:0) (SMP0035811, PW036713)

Organism: Homo sapiens
Category: Metabolic

Summary
A triglyceride (TG, triacylglycerol, TAG, or triacylglyceride) is an ester derived from glycerol and three fatty acids. Triglycerides are the main constituents of body fat in humans and other animals, as well as vegetable fat. They are also present in the blood to enable the bidirectional transference of adipose fat and blood glucose from the liver, and are a major component of human skin oils. (Wikipedia) De novo biosynthesis of triglycerides is also known as the phosphatidic acid pathway, and it is mainly associated with the liver and adipose tissue. All membrane-localized enzymes are coloured dark green in the image. First, dihydroxyacetone phosphate (or glycerone phosphate) from glycolysis is used by the cytosolic enzyme glycerol-3-phosphate dehydrogenase [NAD(+)] to synthesize sn-glycerol 3-phosphate. Second, the mitochondrial outer membrane enzyme glycerol-3-phosphate acyltransferase esterifies an acyl-group to the sn-1 position of sn-glycerol 3-phosphate to form 1-acyl-sn-glycerol 3-phosphate (lysophosphatidic acid or LPA). The next three steps are localized to the endoplasmic reticulum membrane. The enzyme 1-acyl-sn-glycerol-3-phosphate acyltransferase converts LPA into phosphatidic acid (1,2-diacyl-sn-glycerol 3-phosphate) by esterifying an acyl-group to the sn-2 position of the glycerol backbone. Next, magnesium-dependent phosphatidate phosphatase catalyzes the conversion of phosphatidic acid into diacylglycerol. Last, the enzyme diacylglycerol O-acyltransferase synthesizes triacylglycerol from diacylglycerol and a fatty acyl-CoA.

Proteins
Glycerol-3-phosphate acyltransferase 1, mitochondrial (GPAM, Q9HCL2); Glycerol-3-phosphate dehydrogenase [NAD(+)], cytoplasmic (GPD1, P21695); 1-acyl-sn-glycerol-3-phosphate acyltransferase alpha (AGPAT1, Q99943); Diacylglycerol O-acyltransferase 1 (DGAT1, O75907); Phosphatidate phosphatase LPIN1 (LPIN1, Q14693)

Metabolites
Coenzyme A; DG(21:0/i-17:0/0:0); Dihydroxyacetone phosphate; Glycerol 3-phosphate; Heneicosanoyl-CoA; Hydrogen Ion; Isoheptadecanoyl-CoA; LPA(21:0/0:0); NAD; NADH; PA(21:0/i-17:0); Phosphate; TG(21:0/i-17:0/14:0); Tetradecanoyl-CoA; Water

Reactions
1. NADH + Dihydroxyacetone phosphate + Hydrogen Ion => NAD + Glycerol 3-phosphate; catalyst: Glycerol-3-phosphate dehydrogenase [NAD(+)], cytoplasmic (GPD1)
2. Heneicosanoyl-CoA + Glycerol 3-phosphate => Coenzyme A + LPA(21:0/0:0); catalyst: Glycerol-3-phosphate acyltransferase 1, mitochondrial (GPAM)
3. LPA(21:0/0:0) + Isoheptadecanoyl-CoA => Coenzyme A + PA(21:0/i-17:0); catalyst: 1-acyl-sn-glycerol-3-phosphate acyltransferase alpha (AGPAT1)
4. Water + PA(21:0/i-17:0) => DG(21:0/i-17:0/0:0) + Phosphate; catalyst: Phosphatidate phosphatase LPIN1 (LPIN1)
5. DG(21:0/i-17:0/0:0) + Tetradecanoyl-CoA => Coenzyme A + TG(21:0/i-17:0/14:0); catalyst: Diacylglycerol O-acyltransferase 1 (DGAT1)

Linked pathways
Glycolysis via Dihydroxyacetone phosphate

References
PMID 18238778, PMID 21873652, PMID 16214399, PMID 8944226, PMID 24549054, PMID 7772607, PMID 14702039, PMID 17974005